AGORA2 Mycobacterium abscessus M115: Vitamin B2 metabolism
Organism: Mycobacterium abscessus M115
12 reactions and 9 genes.
Reactions are grouped by the subsystem they have in other AGORA2 strains.

reaction | equation | compartment | EC | gene rule | PMID
3,4-Dihydroxy-2-butanone-4-phosphate synthase | D-ribulose 5-phosphate(2-) -> 3,4-dihydroxy-2-butanone 4-phosphate + Formate + H+ | cytoplasm | 4.1.99.12 | 1162287.3.2053_6.peg | -
riboflavin synthase | 4-(1-D-Ribitylamino)-5-aminouracil + 3,4-dihydroxy-2-butanone 4-phosphate -> 6,7-Dimethyl-8-(1-D-ribityl)lumazine + 2 H2O + phosphate | cytoplasm | 2.5.1.9 | 1162287.3.2054_8.peg | -
riboflavin synthase | 2 6,7-Dimethyl-8-(1-D-ribityl)lumazine -> 4-(1-D-Ribitylamino)-5-aminouracil + Riboflavin | cytoplasm | 2.5.1.9 | 1162287.3.2052_10.peg | -
Riboflavin Kinase | ATP + Riboflavin -> ADP + FMN + H+ | cytoplasm | 2.7.1.26 | 1162287.3.1702_17_19.peg | -
FMN Adenylyltransferase | ATP + FMN + H+ -> FAD + Diphosphate | cytoplasm | 2.7.7.2 | 1162287.3.1702_17_19.peg | -
diaminohydroxyphosphoribosylaminopryrimidine deaminase (25drapp) | 2,5-Diamino-6-(ribosylamino)-4-(3H)-pyrimidinone 5-phosphate + H2O + H+ -> 5-Amino-6-(5-phosphoribosylamino)uracil + Ammonium | cytoplasm | 3.5.4.26 | 1162287.3.2042_2_5.peg | -
5-amino-6-(5-phosphoribosylamino)uracil reductase | 5-Amino-6-(5-phosphoribosylamino)uracil + H+ + NADPH -> 5-Amino-6-(5-phosphoribitylamino)uracil + NADP+ | cytoplasm | 1.1.1.193 | 1162287.3.2042_2_5.peg | -
pyrimidine phosphatase | 5-Amino-6-(5-phosphoribitylamino)uracil + H2O -> 4-(1-D-Ribitylamino)-5-aminouracil + phosphate | cytoplasm | 3.1.3.- | - | -
Ferroxidase | 4 Fe2+ + 4 H+ + O2 -> 4 Fe3+ + 2 H2O | cytoplasm | 1.16.3.1 | UUM_RS0103875 or UUM_RS0105380 | -
GTP cyclohydrolase II | GTP + 3 H2O -> 2,5-Diamino-6-hydroxy-4-(5-phosphoribosylamino)-pyrimidine + Formate + 2 H+ + Diphosphate | cytoplasm | 3.5.4.25 | 1162287.3.2053_6.peg | -
diaminohydroxyphosphoribosylaminopyrimidine deaminase | 2,5-Diamino-6-hydroxy-4-(5-phosphoribosylamino)-pyrimidine + H2O + H+ -> 5-Amino-6-(5-phosphoribosylamino)uracil + Ammonium | cytoplasm | 3.5.4.26 | UUM_RS0110265 and UUM_RS0110265 | -
GTP diphosphokinase | ATP + GTP -> AMP + Guanosine 3-diphosphate 5-triphosphate + H+ | cytoplasm | 2.7.6.5 | UUM_RS0109925 | -

Genes: 1162287.3.2042_2_5.peg, 1162287.3.2053_6.peg, UUM_RS0110265, UUM_RS0103875, UUM_RS0105380, 1162287.3.1702_17_19.peg, UUM_RS0109925, 1162287.3.2054_8.peg, 1162287.3.2052_10.peg